Cardiolipin Biosynthesis CL(14:0/i-18:0/i-18:0/20:0) (SMP0204061)

Organism: Homo sapiens
Category: Metabolite Pathway / Metabolic

Description:
Cardiolipin (CL) is an important component of the inner mitochondrial membrane where it constitutes about 20% of the total lipid composition. It is essential for the optimal function of numerous enzymes that are involved in mitochondrial energy metabolism (Wikipedia). Cardiolipin biosynthesis occurs mainly in the mitochondria, but there also exists an alternative synthesis route for CDP-diacylglycerol that takes place in the endoplasmic reticulum. This second route may supplement this pathway. All membrane-localized enzymes are coloured dark green in the image. First, dihydroxyacetone phosphate (or glycerone phosphate) from glycolysis is used by the cytosolic enzyme glycerol-3-phosphate dehydrogenase [NAD(+)] to synthesize sn-glycerol 3-phosphate. Second, the mitochondrial outer membrane enzyme glycerol-3-phosphate acyltransferase esterifies an acyl-group to the sn-1 position of sn-glycerol 3-phosphate to form 1-acyl-sn-glycerol 3-phosphate (lysophosphatidic acid or LPA). Third, the enzyme 1-acyl-sn-glycerol-3-phosphate acyltransferase converts LPA into phosphatidic acid (PA or 1,2-diacyl-sn-glycerol 3-phosphate) by esterifying an acyl-group to the sn-2 position of the glycerol backbone. PA is then transferred to the inner mitochondrial membrane to continue cardiolipin synthesis. Fourth, magnesium-dependent phosphatidate cytidylyltransferase catalyzes the conversion of PA into CDP-diacylglycerol. Fifth, CDP-diacylglycerol--glycerol-3-phosphate 3-phosphatidyltransferase synthesizes phosphatidylglycerophosphate (PGP). Sixth, phosphatidylglycerophosphatase and protein-tyrosine phosphatase dephosphorylates PGP to form phosphatidylglycerol (PG). Last, cardiolipin synthase catalyzes the synthesis of cardiolipin by transferring a phosphatidyl group from a second CDP-diacylglycerol to PG. It requires a divalent metal cation cofactor.

References:
PMID 16678169, PMID 21173190, PMID 22409430, PMID 18238778, PMID 16460752, PMID 24549054, PMID 7772607, PMID 14702039, PMID 17974005